bin20_SPAdes_re-assembly_contigs.fa_assembly.RAST.mdl (vicru93/Community-scale-metabolic-modelling-in-AD): D-Alanine metabolism
Organism: an organism or community that the file does not name
3 reactions and 2 genes.
The model file names no subsystems; reactions are grouped by the subsystem or pathway that their identifiers have in BiGG, VMH, KEGG or MetaCyc, so a group may be only a fragment of its pathway.

reaction | equation | compartment | EC | gene rule | PMID
rxn00283_c0: alanine racemase | L-Alanine <-> D-Alanine | cytosol | 5.1.1.1 | bin20_SPAdes_re-assembly_contigs.fa_assembly.RAST.CDS.462 and bin20_SPAdes_re-assembly_contigs.fa_assembly.RAST.CDS.462_mRNA | -
rxn00849_c0: D-Alanine:2-oxoglutarate aminotransferase | 2-Oxoglutarate + D-Alanine -> D-Glutamate + Pyruvate | cytosol | 2.6.1.21 | - | -
rxn00851_c0: D-AlanineD-Alanine ligase (ADP-forming) | ATP + 2 D-Alanine -> ADP + Phosphate + H+ + Ala-Ala | cytosol | 6.3.2.4 | - | -

Genes: bin20_SPAdes_re-assembly_contigs.fa_assembly.RAST.CDS.462, bin20_SPAdes_re-assembly_contigs.fa_assembly.RAST.CDS.462_mRNA